Cardiolipin Biosynthesis CL(a-15:0/17:0/a-17:0/i-18:0) (SMP0665042)

Organism: Rattus norvegicus
Category: Metabolite Pathway / Metabolic
Propagated by homology from SMP0224530

Description:
Cardiolipin (CL) is an important component of the inner mitochondrial membrane where it constitutes about 20% of the total lipid composition. It is essential for the optimal function of numerous enzymes that are involved in mitochondrial energy metabolism (Wikipedia). Cardiolipin biosynthesis occurs mainly in the mitochondria, but there also exists an alternative synthesis route for CDP-diacylglycerol that takes place in the endoplasmic reticulum. This second route may supplement this pathway. All membrane-localized enzymes are coloured dark green in the image. First, dihydroxyacetone phosphate (or glycerone phosphate) from glycolysis is used by the cytosolic enzyme glycerol-3-phosphate dehydrogenase [NAD(+)] to synthesize sn-glycerol 3-phosphate. Second, the mitochondrial outer membrane enzyme glycerol-3-phosphate acyltransferase esterifies an acyl-group to the sn-1 position of sn-glycerol 3-phosphate to form 1-acyl-sn-glycerol 3-phosphate (lysophosphatidic acid or LPA). Third, the enzyme 1-acyl-sn-glycerol-3-phosphate acyltransferase converts LPA into phosphatidic acid (PA or 1,2-diacyl-sn-glycerol 3-phosphate) by esterifying an acyl-group to the sn-2 position of the glycerol backbone. PA is then transferred to the inner mitochondrial membrane to continue cardiolipin synthesis. Fourth, magnesium-dependent phosphatidate cytidylyltransferase catalyzes the conversion of PA into CDP-diacylglycerol. Fifth, CDP-diacylglycerol--glycerol-3-phosphate 3-phosphatidyltransferase synthesizes phosphatidylglycerophosphate (PGP). Sixth, phosphatidylglycerophosphatase and protein-tyrosine phosphatase dephosphorylates PGP to form phosphatidylglycerol (PG). Last, cardiolipin synthase catalyzes the synthesis of cardiolipin by transferring a phosphatidyl group from a second CDP-diacylglycerol to PG. It requires a divalent metal cation cofactor.

References:
PMID 15057822, PMID 22673903, PMID 15489334, PMID 15632090